PWY-8140 in an organism or community that the file does not name
Subsystem of agita_genomic (mishakula-group/Dechloromonas_agitata_GSM), a genome-scale metabolic model of an organism or community that the file does not name. It holds 5 reactions and 1 gene.

1. glutamine racemase (rxn00417_c0), EC 5.1.1.10, 5.1.1.1
   L-Glutamine-c0 <=> D-Glutamine  (cytosol)
   Genes: NZ_KI912532_1_2564372_2565454

2. serine racemase (SERR), EC 5.1.1.10, 5.1.1.1
   L-Serine-c0 <=> D-Serine-c0  (cytosol)
   Genes: NZ_KI912532_1_2564372_2565454

3. ornithine racemase (rxn00472_c0), EC 5.1.1.10, 5.1.1.1
   Ornithine-c0 <=> D-Ornithine-c0  (cytosol)
   Genes: NZ_KI912532_1_2564372_2565454

4. 2-Amino-3-mercaptopropionic acid racemase (rxn00652_c0), EC 5.1.1.10, 5.1.1.1
   L-Cysteine-c0 <=> D-Cysteine-c0  (cytosol)
   Genes: NZ_KI912532_1_2564372_2565454

5. amino-acid racemase (rxn05955_c0), EC 5.1.1.10, 5.1.1.1
   L-Amino acid <=> D-Amino acid  (cytosol)
   Genes: NZ_KI912532_1_2564372_2565454